One subsystem of Brucella_melitensis_16M_SEED_model (yw595/SEED), a genome-scale metabolic model of Brucella melitensis: 17 reactions and 12 genes.

1. ATP:CMP phosphotransferase, EC 2.7.4.14, 2.7.4.25
   ATP + CMP <=> ADP + CDP  (cytosol)
   Genes: peg.1915

2. ATP:nucleoside-diphosphate phosphatransferase, EC 2.7.4.6
   ATP + CDP <=> ADP + CTP  (cytosol)
   Genes: peg.1255

3. UTP:ammonia ligase(ADP-forming), EC 6.3.4.2
   ATP + NH3 + UTP <=> ADP + Phosphate + CTP + 2 H+  (cytosol)
   Genes: peg.848

4. CTP aminohydrolase, EC 3.5.4.13
   H2O + CTP + H+ => NH3 + UTP  (cytosol)
   Genes: peg.1615

5. ATP:nucleoside-diphosphate phosphatransferase, EC 2.7.4.6
   ATP + UDP <=> ADP + UTP  (cytosol)
   Genes: peg.1255

6. UTP:ammonia ligase(ADP-forming), EC 6.3.4.2
   H2O + ATP + L-Glutamine + UTP => ADP + Phosphate + L-Glutamate + CTP + 2 H+  (cytosol)
   Genes: peg.848

7. ATP:nucleoside-diphosphate phosphatransferase, EC 2.7.4.6
   ATP + IDP <=> ADP + ITP  (cytosol)
   Genes: peg.1255

8. 5,10-Methylenetetrahydrofolate:dUMP C-methyltransferase, EC 2.1.1.45
   5-10-Methylenetetrahydrofolate + dUMP => dTMP + Dihydrofolate  (cytosol)
   Genes: peg.607

9. ATP:dTMP phosphotransferase, EC 2.7.4.9
   ATP + dTMP <=> ADP + dTDP  (cytosol)
   Genes: (peg.4) or (peg.5) or (peg.988)

10. ATP:nucleoside-diphosphate phosphatransferase, EC 2.7.4.6
   ATP + dTDP <=> ADP + TTP  (cytosol)
   Genes: peg.1255

11. ATP:nucleoside-diphosphate phosphatransferase, EC 2.7.4.6
   ATP + dUDP <=> ADP + dUTP  (cytosol)
   Genes: peg.1255

12. P1,P4-Bis(5'-nucleosyl)-tetraphosphate nucleotidohydrolase, EC 3.6.1.17
   H2O + UppppU => UTP + UMP  (cytosol)
   Genes: peg.816

13. TRDR, EC 1.8.1.9
   NADPH + H+ + trdox <=> NADP + trdrd  (cytosol)
   Genes: (peg.511) or (peg.957)

14. ATP:CMP phosphotransferase, EC 2.7.4.14, 2.7.4.25
   ATP + dCMP <=> ADP + dCDP  (cytosol)
   Genes: peg.1915

15. ATP:nucleoside-diphosphate phosphatransferase, EC 2.7.4.6
   ATP + dCDP <=> ADP + dCTP  (cytosol)
   Genes: peg.1255

16. dCTP aminohydrolase, EC 3.5.4.13
   H2O + H+ + dCTP => NH3 + dUTP  (cytosol)
   Genes: peg.1615

17. UMP:pyrophosphate phosphoribosyltransferase, EC 2.4.2.9
   Uracil + PRPP => PPi + UMP  (cytosol)
   Genes: peg.2291

Genes: peg.4, peg.5, peg.988, peg.1915, peg.1255, peg.607, peg.1615, peg.816, peg.511, peg.957, peg.848, peg.2291

Subsystem: pyrimidine conversions